Gut microbiome atlas model msp_0585: Alanine, aspartate and glutamate metabolism
Organism: Methanobrevibacter smithii 1 (metagenomic species pangenome msp_0585)
15 reactions.
The model file names no subsystems; reactions are grouped by the subsystem or pathway that their identifiers have in BiGG, VMH, KEGG or MetaCyc, so a group may be only a fragment of its pathway.

1. 2-Oxoglutaramate amidohydrolase, EC 3.5.1.3
   H2O + 2-Oxoglutaramate -> NH3 + 2-Oxoglutarate  (cytosol)

2. L-glutamate:NAD+ oxidoreductase (transaminating), EC 1.4.1.14
   NADH + 2-Oxoglutarate + L-Glutamine + H+ -> NAD + 2 L-Glutamate  (cytosol)

3. L-Glutamate:ammonia ligase (ADP-forming), EC 6.3.1.2
   ATP + NH3 + L-Glutamate -> ADP + Phosphate + L-Glutamine + H+  (cytosol)

4. L-Glutamate:NADP+ oxidoreductase (transaminating), EC 1.4.1.13
   NADPH + 2-Oxoglutarate + L-Glutamine + H+ -> NADP + 2 L-Glutamate  (cytosol)

5. L-Aspartate:2-oxoglutarate aminotransferase, EC 2.6.1.1
   2-Oxoglutarate + L-Aspartate <-> L-Glutamate + Oxaloacetate  (cytosol)

6. L-Glutamine amidohydrolase, EC 3.5.1.2, 3.5.1.38, 6.3.5.5
   H2O + L-Glutamine -> NH3 + L-Glutamate  (cytosol)

7. L-aspartate:L-glutamine amido-ligase (AMP-forming), EC 6.3.5.4
   H2O + ATP + L-Aspartate + L-Glutamine -> PPi + AMP + L-Glutamate + L-Asparagine  (cytosol)

8. L-Glutamine:D-fructose-6-phosphate aminotransferase (hexose, EC 2.6.1.16
   L-Glutamine + D-fructose-6-phosphate -> L-Glutamate + D-Glucosamine phosphate  (cytosol)

9. L-Glutamate:NADP+ oxidoreductase (deaminating), EC 1.4.1.3, 1.4.1.4
   NADPH + NH3 + 2-Oxoglutarate + H+ -> H2O + NADP + L-Glutamate  (cytosol)

10. 2-Oxosuccinamate amidohydrolase, EC 3.5.1.3
   H2O + 2-Oxosuccinamate -> NH3 + Oxaloacetate  (cytosol)

11. L-Alanine:glyoxylate aminotransferase, EC 2.6.1.44
   L-Alanine + Glyoxalate <-> Pyruvate + Glycine  (cytosol)

12. Succinate-semialdehyde:NAD+ oxidoreductase, EC 1.2.1.16, 1.2.1.24
   H2O + NAD + 4-Oxobutanoate -> NADH + Succinate + 2 H+  (cytosol)

13. Succinate-semialdehyde:NADP+ oxidoreductase, EC 1.2.1.16
   H2O + NADP + 4-Oxobutanoate -> NADPH + Succinate + 2 H+  (cytosol)

14. L-Citrulline:L-aspartate ligase (AMP-forming), EC 6.3.4.5
   ATP + L-Aspartate + Citrulline <-> PPi + AMP + L-Argininosuccinate  (cytosol)

15. N-(L-Argininosuccinate) arginie-lyase, EC 4.3.2.1
   L-Argininosuccinate -> L-Arginine + Fumarate  (cytosol)